One subsystem of Prokaryote_Universal (emmamglass/reconstructor), a genome-scale metabolic model of an organism or community that the file does not name: 29 reactions.
The model file names no subsystems; reactions are grouped by the subsystem or pathway that their identifiers have in BiGG, VMH, KEGG or MetaCyc, so a group may be only a fragment of its pathway.

- O2 + strcoa → H2O2 + (2E)-Octadecenoyl-CoA in the cytosol. acyl-CoA oxidase (octadecanoyl-CoA), peroxisomal (EC 1.3.3.6), no gene assigned.
- O2 + Palmitoyl-CoA → H2O2 + (2E)-Hexadecenoyl-CoA in the cytosol. acyl-CoA oxidase (hexadecanoyl-CoA), peroxisomal (EC 1.3.3.6), no gene assigned.
- O2 + Myristoyl-CoA → H2O2 + (2E)-Tetradecenoyl-CoA in the cytosol. Acyl-Coa Oxidase (EC 1.3.3.6), no gene assigned.
- O2 + Lauroyl-CoA → H2O2 + (2E)-Dodecenoyl-CoA in the cytosol. acyl-CoA oxidase (dodecanoyl-CoA), peroxisomal (EC 1.3.3.6), no gene assigned.
- O2 + Decanoyl-CoA → H2O2 + (2E)-Decenoyl-CoA in the cytosol. acyl-CoA oxidase (decanoyl-CoA), peroxisomal (EC 1.3.3.6), no gene assigned.
- O2 + Octanoyl-CoA → H2O2 + (2E)-Octenoyl-CoA in the cytosol. RXN-12669 (EC 1.3.3.6), no gene assigned.
- O2 + Saturated-Fatty-Acyl-CoA ⇌ H2O2 + trans-2,3-dehydroacyl-CoA in the cytosol. RXN-11026 (EC 1.3.3.6), no gene assigned.
- O2 + Saturated-Fatty-Acyl-CoA ⇌ H2O2 + trans-2,3-dehydroacyl-CoA in the cytosol. RXN-11026 (EC 1.3.3.6), no gene assigned.
- O2 + Saturated-Fatty-Acyl-CoA ⇌ H2O2 + trans-2,3-dehydroacyl-CoA in the cytosol. RXN-11026 (EC 1.3.3.6), no gene assigned.
- O2 + Butyryl-CoA → H2O2 + Crotonyl-CoA in the cytosol. ACYL-COA-OXIDASE-RXN (EC 1.3.3.6), no gene assigned.
- O2 + Octanoyl-CoA → H2O2 + (2E)-Octenoyl-CoA in the cytosol. Acyl-Coa Oxidase (EC 1.3.3.6), no gene assigned.
- O2 + Hexanoyl-CoA → H2O2 + (2E)-Hexenoyl-CoA in the cytosol. Acyl-Coa Oxidase (EC 1.3.3.6), no gene assigned.
- O2 + Butyryl-CoA → H2O2 + Crotonyl-CoA in the cytosol. ACYL-COA-OXIDASE-RXN (EC 1.3.3.6), no gene assigned.
- O2 + strcoa → H2O2 + (2E)-Octadecenoyl-CoA in the cytosol. Acyl-Coa Oxidase (EC 1.3.3.6), no gene assigned.
- O2 + Decanoyl-CoA → H2O2 + (2E)-Decenoyl-CoA in the cytosol. Acyl-Coa Oxidase (EC 1.3.3.6), no gene assigned.
- O2 + Behenoyl-CoA → H2O2 + (2E)-docosenoyl-CoA in the cytosol. Acyl-Coa Oxidase (EC 1.3.3.6), no gene assigned.
- O2 + Lignoceroyl-CoA → H2O2 + (2E)-lignocerenoyl-CoA in the cytosol. Acyl-Coa Oxidase (EC 1.3.3.6), no gene assigned.
- O2 + Icosanoyl-CoA → H2O2 + (2E)-arachidoenoyl-CoA in the cytosol. Acyl-Coa Oxidase (EC 1.3.3.6), no gene assigned.
- O2 + 26:0 CoA(4-) → H2O2 + (2E)-cerotenoyl-CoA in the cytosol. Acyl-Coa Oxidase (EC 1.3.3.6), no gene assigned.
- O2 + Lauroyl-CoA → H2O2 + (2E)-Dodecenoyl-CoA in the cytosol. ACYL-COA-OXIDASE-RXN (EC 1.3.3.6), no gene assigned.
- O2 + Palmitoyl-CoA → H2O2 + (2E)-Hexadecenoyl-CoA in the cytosol. Acyl-Coa Oxidase (EC 1.3.3.6), no gene assigned.
- O2 + Myristoyl-CoA → H2O2 + (2E)-Tetradecenoyl-CoA in the cytosol. Acyl-Coa Oxidase (EC 1.3.3.6), no gene assigned.
- O2 + Hexanoyl-CoA → H2O2 + (2E)-Hexenoyl-CoA in the cytosol. Acyl-Coa Oxidase (EC 1.3.3.6), no gene assigned.
- O2 + Behenoyl-CoA → H2O2 + (2E)-docosenoyl-CoA in the cytosol. Acyl-Coa Oxidase (EC 1.3.3.6), no gene assigned.
- O2 + Lignoceroyl-CoA → H2O2 + (2E)-lignocerenoyl-CoA in the cytosol. Acyl-Coa Oxidase (EC 1.3.3.6), no gene assigned.
- O2 + Icosanoyl-CoA → H2O2 + (2E)-arachidoenoyl-CoA in the cytosol. Acyl-Coa Oxidase (EC 1.3.3.6), no gene assigned.
- O2 + 26:0 CoA(4-) → H2O2 + (2E)-cerotenoyl-CoA in the cytosol. Acyl-Coa Oxidase (EC 1.3.3.6), no gene assigned.
- O2 + Butyryl-CoA → H2O2 + Crotonyl-CoA in the cytosol. ACYL-COA-OXIDASE-RXN (EC 1.3.3.6), no gene assigned.
- O2 + Lauroyl-CoA → H2O2 + (2E)-Dodecenoyl-CoA in the cytosol. ACYL-COA-OXIDASE-RXN (EC 1.3.3.6), no gene assigned.

Subsystem: fatty acid beta-oxidation II (peroxisome)